Arginine and proline metabolism in Latilactobacillus sakei
Subsystem of Lactobacillus sakei strain RI-516 (Tjmoutinho/Lactobacillus), a genome-scale metabolic model of Latilactobacillus sakei. It holds 7 reactions and 4 genes.
The model file names no subsystems; reactions are grouped by the subsystem or pathway that their identifiers have in BiGG, VMH, KEGG or MetaCyc, so a group may be only a fragment of its pathway.

reaction | equation | compartment | EC | gene rule | PMID
rxn02374_c: L-glutamate 5-semialdehyde dehydratase (spontaneous) | L-Glutamate5-semialdehyde => H2O + H+ + 1-Pyrroline-5-carboxylate | cytosol | - | - | -
rxn00931_c: L-Proline:NADP+ 5-oxidoreductase | NADP + L-Proline <=> NADPH + 2 H+ + 1-Pyrroline-5-carboxylate | cytosol | 1.5.1.2 | 1599__SBML_DOTCSBML_DOT__peg_._1443 | -
rxn00929_c: L-Proline:NAD+ 5-oxidoreductase | NAD + L-Proline <=> NADH + 2 H+ + 1-Pyrroline-5-carboxylate | cytosol | 1.5.1.2 | 1599__SBML_DOTCSBML_DOT__peg_._1443 | -
rxn00395_c: L-Arginine iminohydrolase | H2O + L-Arginine => NH3 + Citrulline | cytosol | 3.5.3.6 | 1599__SBML_DOTCSBML_DOT__peg_._1907 or 1599__SBML_DOTCSBML_DOT__peg_._1907 | -
rxn01462_c: 4-Guanidinobutanoate amidinohydrolase | H2O + 4-Guanidinobutanoate <=> Urea + GABA | cytosol | 3.5.3.7 | 1599__SBML_DOTCSBML_DOT__peg_._1756 | -
rxn02927_c: N2-succinyl-L-arginine iminohydrolase (decarboxylating) | 2 H2O + 2 H+ + N2-Succinyl-L-arginine => CO2 + 2 NH3 + N2-Succinyl-L-ornithine | cytosol | 2.6.1.69, 3.5.3.23 | 1599__SBML_DOTCSBML_DOT__peg_._1907 | -
rxn01019_c: Carbamoyl-phosphate:L-ornithine carbamoyltransferase | Ornithine + Carbamoylphosphate => Phosphate + H+ + Citrulline | cytosol | 2.1.3.3 | 1599__SBML_DOTCSBML_DOT__peg_._1908 | -